One subsystem of 1918507.0 (lanl/friendlyNets), a genome-scale metabolic model of Candidatus Phosphitivorax anaerolimi: 4 reactions.
The model file names no subsystems; reactions are grouped by the subsystem or pathway that their identifiers have in BiGG, VMH, KEGG or MetaCyc, so a group may be only a fragment of its pathway.

- D-fructose-6-phosphate + D-Erythrose4-phosphate -> Glyceraldehyde3-phosphate + Sedoheptulose7-phosphate in the cytosol. sedoheptulose-7-phosphate:D-glyceraldehyde-3-phosphate glyceronetransferase (EC 2.2.1.2), no gene assigned.
- Glyceraldehyde3-phosphate + Sedoheptulose7-phosphate -> ribose-5-phosphate + D-Xylulose5-phosphate in the cytosol. Sedoheptulose-7-phosphate:D-glyceraldehyde-3-phosphate glycolaldehyde transferase (EC 2.2.1.1), no gene assigned.
- ATP + ribose-5-phosphate -> AMP + H+ + PRPP in the cytosol. ATP:D-ribose-5-phosphate diphosphotransferase (EC 2.7.6.1), no gene assigned.
- D-Xylulose5-phosphate -> D-Ribulose5-phosphate in the cytosol. D-Ribulose-5-phosphate 3-epimerase (EC 5.1.3.1), no gene assigned.

Subsystem: Pentose phosphate pathway